A KEGG organism pathway
Organism: Methylobacterium sp. CLZ (Prokaryotes > Bacteria > Alphaproteobacteria > Methylobacterium)
Projected from a reference pathway through KEGG orthologs, so not all of it need apply to this organism.
Only part of this genome's gene assignments is listed here. (part 7 of 7)

## Further reactions
* Methylamine <=> N-Methyl-L-glutamate. Methylamine + L-Glutamate <=> Ammonia + N-Methyl-L-glutamate (R01586, EC 2.1.1.21). Catalysed by methylamine---glutamate N-methyltransferase subunit A: CLZ_07310; methylamine---glutamate N-methyltransferase subunit B: CLZ_07305; methylamine---glutamate N-methyltransferase subunit C: CLZ_07300.
* N-Methyl-L-glutamate <=> Formaldehyde. N-Methyl-L-glutamate + Acceptor + H2O <=> L-Glutamate + Formaldehyde + Reduced acceptor (R00609, EC 1.5.99.5). Catalysed by methylglutamate dehydrogenase subunit A: CLZ_07320; methylglutamate dehydrogenase subunit B: CLZ_07325; methylglutamate dehydrogenase subunit C: CLZ_07330; methylglutamate dehydrogenase subunit D: CLZ_07335.
* Molybdoenzyme molybdenum cofactor <=> Guanylyl molybdenum cofactor. Molybdoenzyme molybdenum cofactor + GTP <=> Guanylyl molybdenum cofactor + Diphosphate (R11581, EC 2.7.7.77). Catalysed by molybdenum cofactor guanylyltransferase: mobA (CLZ_22985).
* 5-Oxoproline <=> L-Glutamate. ATP + 5-Oxoproline + 2 H2O <=> ADP + Orthophosphate + L-Glutamate (R00251, EC 3.5.2.9). Catalysed by 5-oxoprolinase (ATP-hydrolysing) subunit A: pxpA (CLZ_22935).
* Propanoate <=> Propanoyl-CoA. ATP + Propanoate + CoA <=> AMP + Diphosphate + Propanoyl-CoA (R00925, EC 6.2.1.1, 6.2.1.17). Catalysed by acetyl-CoA synthetase: acs, CLZ_22210; propionyl-CoA synthetase: CLZ_08680.
* Propanoate <=> Propanoyl-CoA. Acetyl-CoA + Propanoate <=> Acetate + Propanoyl-CoA (R00928, EC 2.8.3.1). Catalysed by propionate CoA-transferase: CLZ_09260.
* Putrescine <=> N-Acetylputrescine. Acetyl-CoA + Putrescine <=> CoA + N-Acetylputrescine (R01154, EC 2.3.1.57). Catalysed by diamine N-acetyltransferase: speG (CLZ_12320).
* Creatinine <=> Creatine. Creatinine + H2O <=> Creatine (R01884, EC 3.5.2.10). Catalysed by creatinine amidohydrolase: CLZ_09555.
* L-Glutamate 5-semialdehyde <=> L-Glutamate. L-Glutamate 5-semialdehyde + NAD+ + H2O <=> L-Glutamate + NADH + H+ (R00245, EC 1.2.1.88). Catalysed by RHH-type transcriptional regulator, proline utilization regulon repressor / proline dehydrogenase / delta 1-pyrroline-5-carboxylate dehydrogenase: putA.
* 3'-Phosphoadenylyl sulfate <=> Adenylyl sulfate. 3'-Phosphoadenylyl sulfate + H2O <=> Adenylyl sulfate + Orthophosphate (R00508, EC 3.1.3.7). Catalysed by 3'(2'), 5'-bisphosphate nucleotidase: CLZ_07975.
* sn-Glycerol 3-phosphate <=> Glycerone phosphate. sn-Glycerol 3-phosphate + NAD+ <=> Glycerone phosphate + NADH + H+ (R00842, EC 1.1.1.94). Catalysed by glycerol-3-phosphate dehydrogenase (NAD(P)+): CLZ_03180.
* sn-Glycerol 3-phosphate <=> Glycerone phosphate. sn-Glycerol 3-phosphate + NADP+ <=> Glycerone phosphate + NADPH + H+ (R00844, EC 1.1.1.94). Catalysed by glycerol-3-phosphate dehydrogenase (NAD(P)+): CLZ_03180.
* sn-Glycerol 3-phosphate <=> Glycerol. ATP + Glycerol <=> ADP + sn-Glycerol 3-phosphate (R00847, EC 2.7.1.30). Catalysed by glycerol kinase: glpK (CLZ_20050).
* sn-Glycerol 3-phosphate <=> Glycerone phosphate. sn-Glycerol 3-phosphate + FAD <=> Glycerone phosphate + FADH2 (R00848, EC 1.1.5.3). Catalysed by glycerol-3-phosphate dehydrogenase: CLZ_24045.
* sn-Glycerol 3-phosphate <=> 1-Acyl-sn-glycerol 3-phosphate. Acyl phosphate + sn-Glycerol 3-phosphate <=> 1-Acyl-sn-glycerol 3-phosphate + Orthophosphate (R12241, EC 2.3.1.275). Catalysed by acyl phosphate:glycerol-3-phosphate acyltransferase: plsY (CLZ_15300).
* 1,2-Diacyl-sn-glycerol <=> Phosphatidate. ATP + 1,2-Diacyl-sn-glycerol <=> ADP + Phosphatidate (R02240, EC 2.7.1.107). Catalysed by diacylglycerol kinase (ATP): CLZ_14830.
* N-Acetyl-D-glucosamine 6-phosphate <=> D-Glucosamine 6-phosphate. N-Acetyl-D-glucosamine 6-phosphate + H2O <=> D-Glucosamine 6-phosphate + Acetate (R02059, EC 3.5.1.25). Catalysed by N-acetylglucosamine-6-phosphate deacetylase: nagA (CLZ_21380).
* N-Acetyl-D-glucosamine 6-phosphate <=> N-Acetylmuramic acid 6-phosphate. (R)-Lactate + N-Acetyl-D-glucosamine 6-phosphate <=> N-Acetylmuramic acid 6-phosphate + H2O (R08555, EC 4.2.1.126). Catalysed by N-acetylmuramic acid 6-phosphate etherase: CLZ_21390.
* Ethanolamine <=> Acetaldehyde. Ethanolamine <=> Acetaldehyde + Ammonia (R00749, EC 4.3.1.7). Catalysed by ethanolamine ammonia-lyase large subunit: CLZ_08645; ethanolamine ammonia-lyase small subunit: eutC (CLZ_08650).
* CDP-diacylglycerol <=> Phosphatidylglycerophosphate. CDP-diacylglycerol + sn-Glycerol 3-phosphate <=> CMP + Phosphatidylglycerophosphate (R01801, EC 2.7.8.5). Catalysed by CDP-diacylglycerol---glycerol-3-phosphate 3-phosphatidyltransferase: pgsA (CLZ_13165).
* Cardiolipin <=> Phosphatidylglycerol. 2 Phosphatidylglycerol <=> Cardiolipin + Glycerol (R07390, EC 2.7.8.-). Catalysed by cardiolipin synthase A/B: cls (CLZ_22235).
* D-Glucose 6-phosphate <=> D-Glucose. ATP + D-Glucose <=> ADP + D-Glucose 6-phosphate (R00299, EC 2.7.1.2). Catalysed by glucokinase: CLZ_22025.
* D-Glucose 6-phosphate <=> D-Fructose 6-phosphate (R00771, EC 5.3.1.9). Catalysed by transaldolase / glucose-6-phosphate isomerase: CLZ_22560.
* D-Ornithine <=> 5-Amino-2-oxopentanoic acid. D-Ornithine + 2-Oxo acid <=> 5-Amino-2-oxopentanoic acid + D-Amino acid (R02459, EC 2.6.1.21). Catalysed by D-alanine transaminase: CLZ_04310.
* Glutathione <=> Cys-Gly. Glutathione + H2O <=> Cys-Gly + L-Glutamate (R00494, EC 3.4.19.13). Catalysed by gamma-glutamyltranspeptidase / glutathione hydrolase: ggt (CLZ_07075).
* Cys-Gly <=> Glycine + L-Cysteine. Cys-Gly + H2O <=> L-Cysteine + Glycine (R00899, EC 3.4.11.1, 3.4.11.2). Catalysed by leucyl aminopeptidase: CLZ_13610; aminopeptidase N: pepN (CLZ_02205).
* Glutathione <=> (5-L-Glutamyl)-L-amino acid. Glutathione + L-Amino acid <=> Cys-Gly + (5-L-Glutamyl)-L-amino acid (R01262, EC 2.3.2.2). Catalysed by gamma-glutamyltranspeptidase / glutathione hydrolase: ggt.
* R-S-Glutathione <=> R-S-Cysteinylglycine. R-S-Glutathione + H2O <=> R-S-Cysteinylglycine + L-Glutamate (R03916, EC 2.3.2.2). Catalysed by gamma-glutamyltranspeptidase / glutathione hydrolase: ggt.
* R-S-Cysteinylglycine <=> S-Substituted L-cysteine. R-S-Cysteinylglycine + H2O <=> S-Substituted L-cysteine + Glycine (R04951, EC 3.4.11.1, 3.4.11.2). Catalysed by leucyl aminopeptidase: CLZ_13610; aminopeptidase N: pepN.
* Glutathione disulfide <=> Glutathione. 2 Glutathione + NADP+ <=> Glutathione disulfide + NADPH + H+ (R00115, EC 1.8.1.7). Catalysed by glutathione reductase (NADPH): gorA (CLZ_10415).
* Glutathione <=> 5-Oxoproline + Cys-Gly. Glutathione <=> Cys-Gly + 5-Oxoproline (R11861, EC 4.3.2.7). Catalysed by glutathione-specific gamma-glutamylcyclotransferase: CLZ_04695.
* Glutathione disulfide <=> Glutathione. 2 Glutathione + ROOH <=> Glutathione disulfide + H2O + ROH (R12578, EC 1.11.1.27). Catalysed by glutaredoxin/glutathione-dependent peroxiredoxin: CLZ_11740.
* L-Fuculose 1-phosphate <=> Glycerone phosphate. L-Fuculose 1-phosphate <=> Glycerone phosphate + (S)-Lactaldehyde (R02262, EC 4.1.2.17). Catalysed by L-fuculose-phosphate aldolase: CLZ_23945.
* Nitroalkane <=> Nitrite. Ethylnitronate + Oxygen + Reduced FMN <=> Acetaldehyde + Nitrite + FMN + H2O (R00025, EC 1.13.12.16). Catalysed by nitronate monooxygenase: CLZ_23775.
* (R)-Malate <=> Pyruvate. (R)-Malate + NAD+ <=> Pyruvate + CO2 + NADH + H+ (R00215, EC 1.1.1.83). Catalysed by tartrate dehydrogenase/decarboxylase / D-malate dehydrogenase: CLZ_23525.
* 4-Hydroxy-2-oxoglutarate <=> Glyoxylate. 4-Hydroxy-2-oxoglutarate <=> Pyruvate + Glyoxylate (R00470, EC 4.1.3.42). Catalysed by 2-dehydro-3-deoxyphosphogluconate aldolase / (4S)-4-hydroxy-2-oxoglutarate aldolase: eda.
* Formamide <=> Ammonia. Formamide + H2O <=> Formate + Ammonia (R00524, EC 3.5.1.49). Catalysed by formamidase: CLZ_15585.
* L-Asparagine <=> L-Aspartate. ATP + L-Aspartate + L-Glutamine + H2O <=> AMP + Diphosphate + L-Asparagine + L-Glutamate (R00578, EC 6.3.5.4). Catalysed by asparagine synthase (glutamine-hydrolysing): CLZ_24815.
* ITP <=> IMP. ITP + H2O <=> IMP + Diphosphate (R00720, EC 3.6.1.66). Catalysed by XTP/dITP diphosphohydrolase: rdgB; nucleoside triphosphate diphosphatase: mazG.
* ITP <=> IDP. ATP + IDP <=> ADP + ITP (R00722, EC 2.7.4.6). Catalysed by nucleoside-diphosphate kinase: CLZ_08965.
* Sucrose 6'-phosphate <=> UDP-glucose. UDP-glucose + D-Fructose 6-phosphate <=> UDP + Sucrose 6'-phosphate (R00766, EC 2.4.1.14). Catalysed by sucrose-phosphate synthase: CLZ_15465.
* Acyl-[acyl-carrier protein] <=> trans-2,3-Dehydroacyl-[acyl-carrier protein]. Acyl-[acyl-carrier protein] + NADP+ <=> trans-2,3-Dehydroacyl-[acyl-carrier protein] + NADPH + H+ (R01404, EC 1.3.1.10). Catalysed by enoyl-[acyl-carrier protein] reductase I: fabI.
* Cob(I)alamin <=> Cobamide coenzyme. ATP + Cob(I)alamin <=> Triphosphate + Cobamide coenzyme (R01492, EC 2.5.1.17). Catalysed by cob(I)alamin adenosyltransferase: CLZ_07910; cob(I)alamin adenosyltransferase: cobO.
* Deoxycytidine <=> dCMP. dCMP + H2O <=> Deoxycytidine + Orthophosphate (R01664, EC 3.1.3.5, 3.1.3.89). Catalysed by 5'/3'-nucleotidase: surE; 5'-nucleotidase: CLZ_21290; 5'-nucleotidase / UDP-sugar diphosphatase: CLZ_06720.
* Pyridoxal <=> Pyridoxine. Pyridoxine + NADP+ <=> Pyridoxal + NADPH + H+ (R01708, EC 1.1.1.65). Catalysed by pyridoxine 4-dehydrogenase: CLZ_23535.
* Pyridoxal <=> Pyridoxamine. Pyridoxamine + H2O + Oxygen <=> Pyridoxal + Ammonia + Hydrogen peroxide (R01710, EC 1.4.3.5). Catalysed by pyridoxamine 5'-phosphate oxidase: CLZ_21045, pdxH.
* Pyridoxal <=> Pyridoxine. Pyridoxine + Oxygen <=> Pyridoxal + Hydrogen peroxide (R01711, EC 1.4.3.5). Catalysed by pyridoxamine 5'-phosphate oxidase: CLZ_21045, pdxH.
* (R)-S-Lactoylglutathione <=> (R)-Lactate. (R)-S-Lactoylglutathione + H2O <=> Glutathione + (R)-Lactate (R01736, EC 3.1.2.6). Catalysed by hydroxyacylglutathione hydrolase: gloB (CLZ_11310), CLZ_11665.
* O-Acetyl-L-homoserine <=> L-Homoserine. Acetyl-CoA + L-Homoserine <=> CoA + O-Acetyl-L-homoserine (R01776, EC 2.3.1.31). Catalysed by homoserine O-acetyltransferase/O-succinyltransferase: CLZ_07050.
* O-Acetyl-L-homoserine <=> L-Homocysteine. O-Acetyl-L-homoserine + Thiosulfate + Thioredoxin + H+ <=> L-Homocysteine + Sulfite + Thioredoxin disulfide + Acetate (R02026). Catalysed by cystathionine gamma-synthase: CLZ_13055.
* Nicotinamide-beta-riboside <=> Nicotinamide. Nicotinamide-beta-riboside + Orthophosphate <=> Nicotinamide + alpha-D-Ribose 1-phosphate (R02294, EC 2.4.2.1). Catalysed by purine-nucleoside phosphorylase: CLZ_13555.
* Nicotinamide-beta-riboside <=> Nicotinamide D-ribonucleotide. Nicotinamide D-ribonucleotide + H2O <=> Nicotinamide-beta-riboside + Orthophosphate (R02323, EC 3.1.3.5). Catalysed by 5'/3'-nucleotidase: surE; 5'-nucleotidase / UDP-sugar diphosphatase: CLZ_06720.
* Nicotinamide D-ribonucleotide <=> NAD+. NAD+ + H2O <=> AMP + Nicotinamide D-ribonucleotide (R00103, EC 3.6.1.22, 3.6.1.9). Catalysed by NAD+ diphosphatase: nudC; nucleoside triphosphate diphosphatase: mazG.
* Nicotinamide D-ribonucleotide <=> NAD+. ATP + Nicotinamide D-ribonucleotide <=> Diphosphate + NAD+ (R00137, EC 2.7.7.18). Catalysed by nicotinate-nucleotide adenylyltransferase: CLZ_13120.
* Nicotinamide D-ribonucleotide <=> Nicotinate D-ribonucleotide. Nicotinamide D-ribonucleotide + H2O <=> Nicotinate D-ribonucleotide + Ammonia (R02322, EC 3.5.1.42). Catalysed by nicotinamide-nucleotide amidase: CLZ_12850.
* 2,4-Diketo-3-deoxy-L-fuconate <=> (S)-Lactate. 2,4-Diketo-3-deoxy-L-fuconate + H2O <=> (S)-Lactate + Pyruvate (R10691, EC 3.7.1.26). Catalysed by 2,4-didehydro-3-deoxy-L-rhamnonate hydrolase: CLZ_19790.
* Deoxycytidine <=> Deoxyuridine. Deoxycytidine + H2O <=> Deoxyuridine + Ammonia (R02485, EC 3.5.4.5). Catalysed by cytidine deaminase: CLZ_13560.
* Deoxyuridine <=> dUMP. dUMP + H2O <=> Deoxyuridine + Orthophosphate (R02102, EC 3.1.3.5, 3.1.3.89). Catalysed by 5'/3'-nucleotidase: surE; 5'-nucleotidase: CLZ_21290; 5'-nucleotidase / UDP-sugar diphosphatase: CLZ_06720.
* Deoxyuridine <=> Uracil. Deoxyuridine + Orthophosphate <=> Uracil + 2-Deoxy-D-ribose 1-phosphate (R02484, EC 2.4.2.4, 2.4.2.1). Catalysed by thymidine phosphorylase: deoA; purine-nucleoside phosphorylase: CLZ_13555.
* beta-D-Fructose 6-phosphate <=> alpha-D-Glucose 6-phosphate. alpha-D-Glucose 6-phosphate <=> beta-D-Fructose 6-phosphate (R02740, EC 5.3.1.9). Catalysed by transaldolase / glucose-6-phosphate isomerase: CLZ_22560.
* 2-Deoxy-D-ribose 1-phosphate <=> 2-Deoxy-D-ribose 5-phosphate (R02749, EC 5.4.2.7). Catalysed by phosphopentomutase: CLZ_08550.
* 2-Deoxy-D-ribose 5-phosphate <=> D-Glyceraldehyde 3-phosphate. 2-Deoxy-D-ribose 5-phosphate <=> D-Glyceraldehyde 3-phosphate + Acetaldehyde (R01066, EC 4.1.2.4). Catalysed by deoxyribose-phosphate aldolase: deoC (CLZ_13550).
* (3R)-3-Hydroxyacyl-[acyl-carrier protein] <=> trans-2,3-Dehydroacyl-[acyl-carrier protein]. (3R)-3-Hydroxyacyl-[acyl-carrier protein] <=> trans-2,3-Dehydroacyl-[acyl-carrier protein] + H2O (R10208, EC 4.2.1.59). Catalysed by 3-hydroxyacyl-[acyl-carrier protein] dehydratase / trans-2-decenoyl-[acyl-carrier protein] isomerase: fabA; 3-hydroxyacyl-[acyl-carrier-protein] dehydratase: CLZ_22870, fabZ.
* UDP-N-acetylmuramoyl-L-alanine <=> UDP-N-acetylmuramoyl-L-alanyl-D-glutamate. ATP + UDP-N-acetylmuramoyl-L-alanine + D-Glutamate <=> ADP + Orthophosphate + UDP-N-acetylmuramoyl-L-alanyl-D-glutamate (R02783, EC 6.3.2.9). Catalysed by UDP-N-acetylmuramoylalanine--D-glutamate ligase: CLZ_23265.
* UDP-N-acetylmuramoyl-L-alanyl-gamma-D-glutamyl-L-lysine <=> UDPMurNAc(oyl-L-Ala-D-gamma-Glu-L-Lys-D-Ala-D-Ala). ATP + UDP-N-acetylmuramoyl-L-alanyl-gamma-D-glutamyl-L-lysine + D-Alanyl-D-alanine <=> ADP + Orthophosphate + UDPMurNAc(oyl-L-Ala-D-gamma-Glu-L-Lys-D-Ala-D-Ala) (R04573, EC 6.3.2.10). Catalysed by UDP-N-acetylmuramoyl-tripeptide--D-alanyl-D-alanine ligase: CLZ_23275.
* UDPMurNAc(oyl-L-Ala-D-gamma-Glu-L-Lys-D-Ala-D-Ala) <=> MurAc(oyl-L-Ala-D-gamma-Glu-L-Lys-D-Ala-D-Ala)-diphospho-undecaprenol. UDPMurNAc(oyl-L-Ala-D-gamma-Glu-L-Lys-D-Ala-D-Ala) + di-trans,poly-cis-Undecaprenyl phosphate <=> UMP + MurAc(oyl-L-Ala-D-gamma-Glu-L-Lys-D-Ala-D-Ala)-diphospho-undecaprenol (R05629, EC 2.7.8.13). Catalysed by phospho-N-acetylmuramoyl-pentapeptide-transferase: CLZ_23270.
* MurAc(oyl-L-Ala-D-gamma-Glu-L-Lys-D-Ala-D-Ala)-diphospho-undecaprenol <=> Undecaprenyl-diphospho-N-acetylmuramoyl-(N-acetylglucosamine)-L-alanyl-gamma-D-glutamyl-L-lysyl-D-alanyl-D-alanine. MurAc(oyl-L-Ala-D-gamma-Glu-L-Lys-D-Ala-D-Ala)-diphospho-undecaprenol + UDP-N-acetyl-alpha-D-glucosamine <=> Undecaprenyl-diphospho-N-acetylmuramoyl-(N-acetylglucosamine)-L-alanyl-gamma-D-glutamyl-L-lysyl-D-alanyl-D-alanine + UDP (R05662, EC 2.4.1.227). Catalysed by UDP-N-acetylglucosamine--N-acetylmuramyl-(pentapeptide) pyrophosphoryl-undecaprenol N-acetylglucosamine transferase: murG, CLZ_15475.
* XTP <=> Xanthosine 5'-phosphate. XTP + H2O <=> Xanthosine 5'-phosphate + Diphosphate (R02720, EC 3.6.1.66). Catalysed by XTP/dITP diphosphohydrolase: rdgB.
* Pantetheine <=> Pantetheine 4'-phosphate. ATP + Pantetheine <=> ADP + Pantetheine 4'-phosphate (R02971, EC 2.7.1.33). Catalysed by type I pantothenate kinase: CLZ_11525.
* UDP-N-acetylmuramoyl-L-alanine <=> UDP-N-acetylmuramate. ATP + UDP-N-acetylmuramate + L-Alanine <=> ADP + Orthophosphate + UDP-N-acetylmuramoyl-L-alanine (R03193, EC 6.3.2.8). Catalysed by UDP-N-acetylmuramate--alanine ligase: CLZ_13440.
* O-Acetyl-L-homoserine <=> L-Cystathionine. O-Acetyl-L-homoserine + L-Cysteine <=> L-Cystathionine + Acetate (R03217, EC 2.5.1.48). Catalysed by cystathionine gamma-synthase: CLZ_13055.
* 2',3'-Cyclic AMP <=> 3'-AMP. 2',3'-Cyclic AMP + H2O <=> 3'-AMP (R03537, EC 3.1.4.16). Catalysed by 2',3'-cyclic-nucleotide 2'-phosphodiesterase: CLZ_10715.
* 3'-AMP <=> Adenosine. 3'-AMP + H2O <=> Adenosine + Orthophosphate (R01562, EC 3.1.3.6). Catalysed by 5'/3'-nucleotidase: surE.
* 2',3'-Cyclic UMP <=> 3'-UMP. 2',3'-Cyclic UMP + H2O <=> 3'-UMP (R03538, EC 3.1.4.16). Catalysed by 2',3'-cyclic-nucleotide 2'-phosphodiesterase: CLZ_10715.
* 3'-UMP <=> Uridine. 3'-UMP + H2O <=> Uridine + Orthophosphate (R01877, EC 3.1.3.6). Catalysed by 5'/3'-nucleotidase: surE.
* Cyanate <=> Carbamate. Cyanate + H+ + HCO3- <=> CO2 + Carbamate (R03546, EC 4.2.1.104). Catalysed by cyanate lyase: cynS (CLZ_12645).
* Carbamate <=> Carbamoyl phosphate. ATP + Carbamate <=> ADP + Carbamoyl phosphate (R01395, EC 6.3.5.5). Catalysed by carbamoyl-phosphate synthase large subunit: carB; carbamoyl-phosphate synthase small subunit: carA.
* L-Selenocysteine <=> L-Alanine + Hydrogen selenide. L-Selenocysteine + Reduced acceptor <=> Hydrogen selenide + L-Alanine + Acceptor (R03599, EC 4.4.1.16). Catalysed by cysteine desulfurase / selenocysteine lyase: sufS (CLZ_07115), sufS (CLZ_19635).
* Phylloquinone <=> Phylloquinol. Phylloquinone + NADH + H+ <=> Phylloquinol + NAD+ (R03816, EC 1.6.5.2). Catalysed by NAD(P)H dehydrogenase (quinone): wrbA; NAD(P)H dehydrogenase (quinone): CLZ_19855.
* Glutaminyl-tRNA <=> L-Glutamyl-tRNA(Gln). Glutaminyl-tRNA + L-Glutamate + Orthophosphate + ADP <=> L-Glutamyl-tRNA(Gln) + L-Glutamine + ATP + H2O (R03905, EC 6.3.5.7). Catalysed by aspartyl-tRNA(Asn)/glutamyl-tRNA(Gln) amidotransferase subunit A: gatA (CLZ_15340); aspartyl-tRNA(Asn)/glutamyl-tRNA(Gln) amidotransferase subunit B: gatB (CLZ_14050); aspartyl-tRNA(Asn)/glutamyl-tRNA(Gln) amidotransferase subunit C: gatC (CLZ_15335).
* 2',3'-Cyclic CMP <=> 3'-CMP. 2',3'-Cyclic CMP + H2O <=> 3'-CMP (R03929, EC 3.1.4.16). Catalysed by 2',3'-cyclic-nucleotide 2'-phosphodiesterase: CLZ_10715.
* 3'-CMP <=> Cytidine. 3'-CMP + H2O <=> Cytidine + Orthophosphate (R02370, EC 3.1.3.6). Catalysed by 5'/3'-nucleotidase: surE.
* 3-Hydroxyisovaleryl-CoA <=> 3-Methylcrotonyl-CoA. 3-Hydroxyisovaleryl-CoA <=> 3-Methylcrotonyl-CoA + H2O (R04137, EC 4.2.1.17). Catalysed by 3-hydroxyacyl-CoA dehydrogenase / enoyl-CoA hydratase / 3-hydroxybutyryl-CoA epimerase: CLZ_14960.
* (2S,3S)-3-Hydroxy-2-methylbutanoyl-CoA <=> 2-Methylacetoacetyl-CoA. (2S,3S)-3-Hydroxy-2-methylbutanoyl-CoA + NAD+ <=> 2-Methylacetoacetyl-CoA + NADH + H+ (R04203, EC 1.1.1.35). Catalysed by 3-hydroxyacyl-CoA dehydrogenase / enoyl-CoA hydratase / 3-hydroxybutyryl-CoA epimerase: CLZ_14960.
* (2S,3S)-3-Hydroxy-2-methylbutanoyl-CoA <=> 2-Methylbut-2-enoyl-CoA. (2S,3S)-3-Hydroxy-2-methylbutanoyl-CoA <=> 2-Methylbut-2-enoyl-CoA + H2O (R04204, EC 4.2.1.17). Catalysed by 3-hydroxyacyl-CoA dehydrogenase / enoyl-CoA hydratase / 3-hydroxybutyryl-CoA epimerase: CLZ_14960.
* Phenylpropanoate <=> cis-3-(Carboxy-ethyl)-3,5-cyclo-hexadiene-1,2-diol. Phenylpropanoate + Oxygen + NADH + H+ <=> cis-3-(Carboxy-ethyl)-3,5-cyclo-hexadiene-1,2-diol + NAD+ (R06782, EC 1.14.12.19). Catalysed by 3-phenylpropionate/trans-cinnamate dioxygenase ferredoxin reductase component: CLZ_04205.
* L-Selenocysteine <=> L-Selenocystathionine. O-Phosphorylhomoserine + L-Selenocysteine <=> L-Selenocystathionine + Orthophosphate (R04944, EC 2.5.1.48). Catalysed by cystathionine gamma-synthase: CLZ_13055.
* L-Selenocystathionine <=> Selenohomocysteine. L-Selenocystathionine + H2O <=> Selenohomocysteine + Ammonia + Pyruvate (R04941, EC 4.4.1.13). Catalysed by cysteine-S-conjugate beta-lyase: metC.
* Selenohomocysteine <=> L-Selenomethionine. Selenohomocysteine + 5-Methyltetrahydropteroyltri-L-glutamate <=> L-Selenomethionine + Tetrahydropteroyltri-L-glutamate (R09365, EC 2.1.1.13). Catalysed by 5-methyltetrahydrofolate--homocysteine methyltransferase: metH.
* L-Selenomethionine <=> Selenomethionyl-tRNA(Met). ATP + L-Selenomethionine + tRNA(Met) <=> AMP + Diphosphate + Selenomethionyl-tRNA(Met) (R04773, EC 6.1.1.10). Catalysed by methionyl-tRNA synthetase: CLZ_20650.
* L-Selenocysteine <=> L-Selenocystathionine. O-Succinyl-L-homoserine + L-Selenocysteine <=> L-Selenocystathionine + Succinate (R04946, EC 2.5.1.48). Catalysed by cystathionine gamma-synthase: CLZ_13055.
* 2',3'-Cyclic GMP <=> Guanosine 3'-phosphate. 2',3'-Cyclic GMP + H2O <=> Guanosine 3'-phosphate (R05135, EC 3.1.4.16). Catalysed by 2',3'-cyclic-nucleotide 2'-phosphodiesterase: CLZ_10715.
* Guanosine 3'-phosphate <=> Guanosine. Guanosine 3'-phosphate + H2O <=> Guanosine + Orthophosphate (R02148, EC 3.1.3.6). Catalysed by 5'/3'-nucleotidase: surE.
* Chloroacetaldehyde <=> 2-Chloroethanol. 2-Chloroethanol + 2 Ferricytochrome cL <=> Chloroacetaldehyde + 2 Ferrocytochrome cL + 2 H+ (R09128, EC 1.1.2.7). Catalysed by methanol dehydrogenase (cytochrome c) subunit 1: CLZ_20460; methanol dehydrogenase (cytochrome c) subunit 2: CLZ_20445.
* Chloroacetic acid <=> Glycolate. Chloroacetic acid + H2O <=> Glycolate + Hydrochloric acid (R05287, EC 3.8.1.2). Catalysed by 2-haloacid dehalogenase: CLZ_15210.
* cis-2-Chloro-4-carboxymethylenebut-2-en-1,4-olide <=> 2-Chloromaleylacetate. cis-2-Chloro-4-carboxymethylenebut-2-en-1,4-olide + H2O <=> 2-Chloromaleylacetate (R05511, EC 3.1.1.45). Catalysed by carboxymethylenebutenolidase: CLZ_08155.
* Cobalt-precorrin 3 <=> Cobalt-precorrin 4. Cobalt-precorrin 3 + S-Adenosyl-L-methionine <=> Cobalt-precorrin 4 + S-Adenosyl-L-homocysteine (R05809, EC 2.1.1.131). Catalysed by precorrin-3B C17-methyltransferase / cobalt-factor III methyltransferase: cobJ.
* (R,R)-Tartaric acid <=> 2-Hydroxy-3-oxosuccinate. (R,R)-Tartaric acid + NAD+ <=> 2-Hydroxy-3-oxosuccinate + NADH + H+ (R06180, EC 1.1.1.93). Catalysed by tartrate dehydrogenase/decarboxylase / D-malate dehydrogenase: CLZ_23525.
* 4-Fluoromuconolactone <=> 2-Maleylacetate. 4-Fluoromuconolactone + H2O <=> 2-Maleylacetate + Hydrofluoric acid (R08121, EC 3.1.1.45). Catalysed by carboxymethylenebutenolidase: CLZ_08155.
* Chlorophyll b <=> Chlorophyllide b. Chlorophyllide b + Phytyl diphosphate <=> Chlorophyll b + Diphosphate (R09067, EC 2.5.1.62). Catalysed by chlorophyll/bacteriochlorophyll a synthase: chlG.
* Ethanol <=> Acetaldehyde. Ethanol + 2 Ferricytochrome cL <=> Acetaldehyde + 2 Ferrocytochrome cL + 2 H+ (R09127, EC 1.1.2.7). Catalysed by methanol dehydrogenase (cytochrome c) subunit 1: CLZ_20460; methanol dehydrogenase (cytochrome c) subunit 2: CLZ_20445.
* Linamarin <=> Acetone cyanohydrin. Linamarin + H2O <=> Acetone cyanohydrin + beta-D-Glucose (R10040, EC 3.2.1.21). Catalysed by beta-glucosidase: CLZ_11330.
* (S)-2-Aminobutanoate <=> gamma-L-Glutamyl-L-2-aminobutyrate. ATP + L-Glutamate + (S)-2-Aminobutanoate <=> ADP + Orthophosphate + gamma-L-Glutamyl-L-2-aminobutyrate (R10993, EC 6.3.2.2). Catalysed by glutamate---cysteine ligase: CLZ_03815.
* gamma-L-Glutamyl-L-2-aminobutyrate <=> Ophthalmate. ATP + gamma-L-Glutamyl-L-2-aminobutyrate + Glycine <=> ADP + Orthophosphate + Ophthalmate (R10994, EC 6.3.2.3). Catalysed by glutathione synthase: gshB.
* Oxamate <=> Oxalate. Oxamate + H2O <=> Oxalate + Ammonia (R11617, EC 3.5.1.126). Catalysed by oxamate amidohydrolase: CLZ_04545, ggt (CLZ_21535).
* H. pylori KDO2-lipid IVA <=> Stearoyl-KDO2-lipid IVA. Octadecanoyl-[acyl-carrier protein] + H. pylori KDO2-lipid IVA <=> Stearoyl-KDO2-lipid IVA + Acyl-carrier protein (R12193, EC 2.3.1.-). Catalysed by Kdo2-lipid IVA lauroyltransferase/acyltransferase: CLZ_16055.
* Acyl-[acyl-carrier protein] <=> Acyl phosphate. Acyl-[acyl-carrier protein] + Orthophosphate <=> Acyl phosphate + Acyl-carrier protein (R12240, EC 2.3.1.274). Catalysed by phosphate acyltransferase: plsX (CLZ_09165).
* Daidzin <=> Daidzein. Daidzin + H2O <=> Daidzein + beta-D-Glucose (R13051, EC 3.2.1.21). Catalysed by beta-glucosidase: CLZ_11330.
* D-Cysteate <=> Pyruvate. D-Cysteate + H2O <=> Pyruvate + HSO3- + Ammonia (R13759). Catalysed by L-cysteate sulfo-lyase: CLZ_10700.
* Acyl-[acyl-carrier protein] + Malonyl-[acyl-carrier protein] <=> 3-Oxoacyl-[acyl-carrier protein] + CO2 + Acyl-carrier protein (R02768, EC 2.3.1.41). Catalysed by 3-oxoacyl-[acyl-carrier-protein] synthase I: fabB.

## Other genes on the map
* petA (CLZ_11465): ubiquinol-cytochrome c reductase iron-sulfur subunit [K00411; EC 7.1.1.8]
* CLZ_11470: ubiquinol-cytochrome c reductase cytochrome b subunit [K00412]
* CLZ_11475: ubiquinol-cytochrome c reductase cytochrome c1 subunit [K00413]
* cydX (CLZ_06110): cytochrome bd-I ubiquinol oxidase subunit X [K00424; EC 7.1.1.7]
* CLZ_14650: F-type H+-transporting ATPase subunit a [K02108]
* CLZ_14640: F0F1 ATP synthase subunit B [K02109]
* CLZ_14645: F-type H+-transporting ATPase subunit c [K02110]
* CLZ_06700: F-type H+/Na+-transporting ATPase subunit alpha [K02111; EC 7.1.2.2, 7.2.2.1]
* atpD (CLZ_06690): F-type H+/Na+-transporting ATPase subunit beta [K02112; EC 7.1.2.2, 7.2.2.1]
* CLZ_06705: F-type H+-transporting ATPase subunit delta [K02113]
* CLZ_06685: F-type H+-transporting ATPase subunit epsilon [K02114]
* CLZ_06695: F-type H+-transporting ATPase subunit gamma [K02115]
* CLZ_15045: cytochrome c oxidase assembly protein subunit 11 [K02258]
* ctaD (CLZ_01205): cytochrome c oxidase subunit I [K02274; EC 7.1.1.9]
* ctaD (CLZ_15055): cytochrome c oxidase subunit I [K02274; EC 7.1.1.9]
* coxB (CLZ_01200): cytochrome c oxidase subunit II [K02275; EC 7.1.1.9]
* coxB (CLZ_15060): cytochrome c oxidase subunit II [K02275; EC 7.1.1.9]
* CLZ_01210: cytochrome c oxidase subunit 3 family protein [K02276; EC 7.1.1.9]
* CLZ_01215: cytochrome c oxidase subunit IV [K02277; EC 7.1.1.9]
* cyoC (CLZ_21430): cytochrome o ubiquinol oxidase subunit III [K02299]
* cyoD (CLZ_21425): cytochrome o ubiquinol oxidase subunit IV [K02300]
* CLZ_23285: cell division protein FtsI (penicillin-binding protein 3) [K03587; EC 3.4.16.4]
* mtgA (CLZ_11405): peptidoglycan glycosyltransferase [K03814; EC 2.4.99.28]
* CLZ_11970: NADH:quinone reductase (non-electrogenic) [K03885; EC 1.6.5.9]
* CLZ_03955: PBP1A family penicillin-binding protein [K05366; EC 2.4.99.28, 3.4.16.4]
* pbpC (CLZ_06315): penicillin-binding protein 1C [K05367; EC 2.4.99.28]
* crtI (CLZ_15885): diapolycopene oxygenase [K10210; EC 1.14.99.44]
* CLZ_20430: mxaA protein [K16256]
* CLZ_20425: mxaC protein [K16257]
* CLZ_20420: mxaK protein [K16258]
* CLZ_20415: mxaL protein [K16259]
* CLZ_18050: spermidine-citrate ligase [K24108; EC 6.3.2.-]

The pathway described above: Metabolic pathways - Methylobacterium sp. CLZ
KEGG pathway mecl01100

## Modules complete in this genome
* Valine/isoleucine biosynthesis, pyruvate => valine / 2-oxobutanoate => isoleucine (M00019)
* Serine biosynthesis, glycerate-3P => serine (M00020)
* Cysteine biosynthesis, serine => cysteine (M00021)
* Shikimate pathway, phosphoenolpyruvate + erythrose-4P => chorismate (M00022)
* Tryptophan biosynthesis, chorismate => tryptophan (M00023)
* Histidine biosynthesis, PRPP => histidine (M00026)
* Ornithine biosynthesis, glutamate => ornithine (M00028)
* Formaldehyde assimilation, serine pathway (M00346)
* De novo purine biosynthesis, PRPP + glutamine => IMP (M00048)
* Adenine ribonucleotide biosynthesis, IMP => ADP,ATP (M00049)
* Guanine ribonucleotide biosynthesis, IMP => GDP,GTP (M00050)
* Pyrimidine ribonucleotide biosynthesis, UMP => UDP/UTP,CDP/CTP (M00052)
* Polyamine biosynthesis, arginine => ornithine => putrescine (M00134)
* beta-Oxidation, acyl-CoA synthesis (M00086)
* C1-unit interconversion, prokaryotes (M00140)
* Cytochrome bd ubiquinol oxidase (M00153)
* NADH:quinone oxidoreductase, prokaryotes (M00144)
* Succinate dehydrogenase, prokaryotes (M00149)
* Citrate cycle, first carbon oxidation, oxaloacetate => 2-oxoglutarate (M00010)
* Citrate cycle, second carbon oxidation, 2-oxoglutarate => oxaloacetate (M00011)
* Glycolysis, core module involving three-carbon compounds (M00002)
* Gluconeogenesis, oxaloacetate => fructose-6P (M00003)
* Pentose phosphate pathway (Pentose phosphate cycle) (M00004)
* PRPP biosynthesis, ribose-5P => PRPP (M00005)
* Pentose phosphate pathway, oxidative phase, glucose-6P => ribulose-5P (M00006)
* NAD biosynthesis, aspartate => quinolinate => NAD (M00115)
* Glutathione biosynthesis, glutamate => glutathione (M00118)
* Pentose phosphate pathway, non-oxidative phase, fructose-6P => ribose-5P (M00007)
* Entner-Doudoroff pathway, glucose-6P => glyceraldehyde-3P + pyruvate (M00008)
* Citrate cycle (TCA cycle, Krebs cycle) (M00009)
* Proline biosynthesis, glutamate => proline (M00015)
* Lysine biosynthesis, succinyl-DAP pathway, aspartate => lysine (M00016)
* Methionine biosynthesis, aspartate => homoserine => methionine (M00017)
* Threonine biosynthesis, aspartate => homoserine => threonine (M00018)
* Coenzyme A biosynthesis, pantothenate => CoA (M00120)
* Biotin biosynthesis, pimeloyl-ACP/CoA => biotin (M00123)
* Propanoyl-CoA metabolism, propanoyl-CoA => succinyl-CoA (M00741)
* Assimilatory sulfate reduction, sulfate => H2S (M00176)
* Cytochrome bc1 complex respiratory unit (M00151)
* Cytochrome c oxidase, prokaryotes (M00155)
* UDP-Glc biosynthesis, Glc => UDP-Glc (M00549)
* Glycine cleavage system (M00621)
* Cytochrome o ubiquinol oxidase (M00417)
* Assimilatory nitrate reduction, nitrate => ammonia (M00531)
* Sulfur oxidation, SOX system, thiosulfate => sulfate (M00595)
* Isoleucine biosynthesis, threonine => 2-oxobutanoate => isoleucine (M00570)
* F-type ATPase, prokaryotes and chloroplasts (M00157)
* Phosphate acetyltransferase-acetate kinase pathway, acetyl-CoA => acetate (M00579)
* Leucine biosynthesis, 2-oxoisovalerate => 2-oxoisocaproate (M00432)
* Fatty acid biosynthesis, elongation (M00083)
* CAM (Crassulacean acid metabolism), dark (M00168)
* Pyruvate oxidation, pyruvate => acetyl-CoA (M00307)
* Phosphatidylethanolamine (PE) biosynthesis, PA => PS => PE (M00093)
* CAM (Crassulacean acid metabolism), light (M00169)
* Arginine biosynthesis, ornithine => arginine (M00844)
* dTDP-L-Rha biosynthesis, Glc-1P => dTDP-L-Rha (M00793)
* Glycogen biosynthesis, glucose-1P => glycogen/starch (M00854)
* Lipoic acid biosynthesis, plants and bacteria, octanoyl-ACP => dihydrolipoyl-E2/H (M00881)
* Betaine degradation, bacteria, betaine => pyruvate (M00975)
* Proline degradation, proline => glutamate (M00970)
* UDP-GlcNAc biosynthesis, prokaryotes, Fru-6P => UDP-GlcNAc (M00909)
* UDP-MurNAc biosynthesis, Fru-6P => UDP-MurNAc (M00995)
* PreQ1 biosynthesis, GTP => 7-Aminomethyl-7-deazaguanine (M00988)
* Spirilloxanthin biosynthesis, bacteria, lycopene => spirilloxanthin (M01039)
* UDP-GlcA/GalA biosynthesis, UDP-Glc => UDP-GlcA => UDP-GalA (M00999)
* GDP-Man biosynthesis, Fru-6P => GDP-Man (M01000)
